Path2Models BMID000000140538: Pyrimidine metabolism
Organism: Pediococcus pentosaceus (strain ATCC 25745 / 183-1w)
67 reactions and 71 genes.
The model assigns no subsystems; reactions are grouped by the KEGG pathway of their KEGG reaction, so a group may be only a fragment of its pathway. Arrows are two-way because the pipeline did not curate directions.

1. ATP:UMP phosphotransferase, EC 2.7.4.14, 2.7.4.22, 2.7.4.25, 2.7.4.4
   UDP + ADP <-> ATP + UMP(2-)  (intracellular)
   Genes: pyrH [PEPE_0879] or cmk [PEPE_1080] or MetaCyc_GI4Y_879_MONOMER or MetaCyc_GI4Y_1080_MONOMER

2. UMP:diphosphate phospho-alpha-D-ribosyltransferase, EC 2.4.2.9
   uracil + 5-phosphoribosyl diphosphate <-> diphosphate(3-) + UMP(2-)  (intracellular)
   Genes: pyrR [PEPE_0942] or upp [PEPE_1326] or MetaCyc_GI4Y_942_MONOMER or MetaCyc_GI4Y_1326_MONOMER

3. UTP:RNA uridylyltransferase, EC 2.7.7.48, 2.7.7.52, 2.7.7.6
   diphosphate(3-) + A 3'-phosphopolynucleotide <-> UTP (3-) + A 3'-phosphopolynucleotide  (intracellular)
   Genes: rpoZ [PEPE_0826] or PEPE_RS06745 [PEPE_1392] or rpoC [PEPE_1425] or rpoB [PEPE_1426] or rpoE [PEPE_1572]

4. CTP:RNA cytidylyltransferase (DNA-directed), EC 2.7.7.48, 2.7.7.6
   A 3'-phosphopolynucleotide + CTP(3-) <-> diphosphate(3-) + A 3'-phosphopolynucleotide  (intracellular)
   Genes: rpoZ [PEPE_0826] or PEPE_RS06745 [PEPE_1392] or rpoC [PEPE_1425] or rpoB [PEPE_1426] or rpoE [PEPE_1572]

5. Deoxycytidine triphosphate:DNA deoxynucleotidyltransferase (DNA-directed), EC 2.7.7.7
   diphosphate(3-) + DNA <-> dCTP(3-) + DNA  (intracellular)
   Genes: dnaN [PEPE_0002] or PEPE_RS02330 [PEPE_0472] or polA [PEPE_0688] or PEPE_RS04295 [PEPE_0885] or dnaE [PEPE_1094] or holA [PEPE_1148] or holB [PEPE_1479] or dnaX [PEPE_1484]

6. dCTP:uridine 5'-phosphotransferase, EC 2.7.1.48
   2 H(+) + dCDP + UMP(2-) <-> uridine + dCTP(3-)  (intracellular)
   Genes: udk [PEPE_0724]

7. dCTP:cytidine 5'-phosphotransferase, EC 2.7.1.48
   2 H(+) + CMP + dCDP <-> cytidine + dCTP(3-)  (intracellular)
   Genes: udk [PEPE_0724]

8. ATP:cytidine 5'-phosphotransferase, EC 2.7.1.-, 2.7.1.48, 2.7.1.76
   H(+) + CMP + ADP <-> ATP + cytidine  (intracellular)
   Genes: udk [PEPE_0724]

9. UTP:cytidine 5'-phosphotransferase, EC 2.7.1.48
   2 H(+) + UDP + CMP <-> UTP (3-) + cytidine  (intracellular)
   Genes: udk [PEPE_0724]

10. GTP:cytidine 5'-phosphotransferase, EC 2.7.1.-, 2.7.1.48
   H(+) + cytidine + GTP <-> H(+) + GDP(2-) + CMP  (intracellular)
   Genes: udk [PEPE_0724]

11. GTP:uridine 5'-phosphotransferase, EC 2.7.1.48
   H(+) + uridine + GTP <-> H(+) + GDP(2-) + UMP(2-)  (intracellular)
   Genes: udk [PEPE_0724] or MetaCyc_GI4Y_724_MONOMER

12. ATP:uridine 5'-phosphotransferase, EC 2.7.1.48
   H(+) + ADP + UMP(2-) <-> uridine + ATP  (intracellular)
   Genes: udk [PEPE_0724] or MetaCyc_GI4Y_724_MONOMER

13. UTP:uridine 5'-phosphotransferase, EC 2.7.1.48
   2 H(+) + UDP + UMP(2-) <-> UTP (3-) + uridine  (intracellular)
   Genes: udk [PEPE_0724]

14. ITP:uridine 5'-phosphotransferase, EC 2.7.1.48
   2 H(+) + UMP(2-) + IDP <-> uridine + ITP(3-)  (intracellular)
   Genes: udk [PEPE_0724]

15. ITP:cytidine 5'-phosphotransferase, EC 2.7.1.48
   2 H(+) + CMP + IDP <-> cytidine + ITP(3-)  (intracellular)
   Genes: udk [PEPE_0724]

16. dATP:cytidine 5'-phosphotransferase, EC 2.7.1.48
   H(+) + CMP + dADP <-> dATP + cytidine  (intracellular)
   Genes: udk [PEPE_0724]

17. dGTP:cytidine 5'-phosphotransferase, EC 2.7.1.48
   2 H(+) + CMP + dGDP <-> cytidine + dGTP(3-)  (intracellular)
   Genes: udk [PEPE_0724]

18. dTTP:cytidine 5'-phosphotransferase, EC 2.7.1.48
   2 H(+) + dTDP + CMP <-> cytidine + dTTP(3-)  (intracellular)
   Genes: udk [PEPE_0724]

19. dUTP:cytidine 5'-phosphotransferase, EC 2.7.1.48
   2 H(+) + CMP + dUDP <-> cytidine + dUTP(3-)  (intracellular)
   Genes: udk [PEPE_0724]

20. Cytidine aminohydrolase, EC 3.5.4.5
   H(+) + H2O + cytidine <-> NH4(+) + uridine  (intracellular)

21. UTP:ammonia ligase (ADP-forming), EC 6.3.4.2
   2 H(+) + CTP(3-) + ADP + phosphate <-> UTP (3-) + NH4(+) + ATP  (intracellular)
   Genes: pyrG [PEPE_1571]

22. Cytosine aminohydrolase, EC 3.5.4.1
   H(+) + H2O + cytosine <-> NH4(+) + uracil  (intracellular)
   Genes: PEPE_RS01190 [PEPE_0241]

23. dCMP aminohydrolase, EC 3.5.4.12, 3.5.4.14
   H(+) + H2O + dCMP(2-) <-> NH4(+) + dUMP  (intracellular)
   Genes: PEPE_RS05555 [PEPE_1150] or MetaCyc_GI4Y_1150_MONOMER

24. dUTP nucleotidohydrolase, EC 3.6.1.19, 3.6.1.23
   H2O + dUTP(3-) <-> H(+) + diphosphate(3-) + dUMP  (intracellular)
   Genes: PEPE_RS07295 [PEPE_1504] or PEPE_RS06080 [PEPE_1256] or MetaCyc_GI4Y_742_MONOMER or MetaCyc_GI4Y_1504_MONOMER

25. ATP:dUMP phosphotransferase, EC 2.7.4.14, 2.7.4.22, 2.7.4.25, 2.7.4.4, 2.7.4.9, 2.7.4.-
   dUDP + ADP <-> dUMP + ATP  (intracellular)
   Genes: tmk [PEPE_1481]

26. ATP:deoxyuridine 5'-phosphotransferase, EC 2.7.1.21, 2.7.1.76
   H(+) + dUMP + ADP <-> ATP + 2'-deoxyuridine  (intracellular)
   Genes: PEPE_RS06455 [PEPE_1331] or MetaCyc_GI4Y_1331_MONOMER

27. deoxyuridine:orthophosphate 2-deoxy-D-ribosyltransferase, EC 2.4.2.1, 2.4.2.2, 2.4.2.23, 2.4.2.4
   2'-deoxyuridine + phosphate <-> uracil + 2-deoxy-alpha-D-ribose 1-phosphate(2-)  (intracellular)

28. thymidine:phosphate deoxy-alpha-D-ribosyltransferase, EC 2.4.2.2, 2.4.2.4
   thymidine + phosphate <-> thymine + 2-deoxy-alpha-D-ribose 1-phosphate(2-)  (intracellular)

29. Nucleoside:purine(pyrimidine) deoxy-D-ribosyltransferase, EC 2.4.2.6
   thymidine + nucleobase <-> 2'-deoxynucleoside + thymine  (intracellular)
   Genes: PEPE_RS05180 [PEPE_1074]

30. 5-Methylcytosine aminohydrolase, EC 3.5.4.1
   H(+) + H2O + 5-methylcytosine <-> NH4(+) + thymine  (intracellular)
   Genes: PEPE_RS01190 [PEPE_0241]

31. dCTP aminohydrolase, EC 3.5.4.13, 3.5.4.14
   H(+) + H2O + dCTP(3-) <-> NH4(+) + dUTP(3-)  (intracellular)

32. dUTP:uridine 5'-phosphotransferase, EC 2.7.1.48
   2 H(+) + dUDP + UMP(2-) <-> uridine + dUTP(3-)  (intracellular)
   Genes: udk [PEPE_0724]

33. 2'-Deoxyuridine 5'-triphosphate:oxydized-thioredoxin 2'-oxidoreductase, EC 1.17.4.2
   thioredoxin disulfide + H2O + dUTP(3-) <-> UTP (3-) + thioredoxin  (intracellular)
   Genes: nrdD [PEPE_0484]

34. 2'-Deoxyuridine 5'-diphosphate:oxidized-thioredoxin 2'-oxidoreductase, EC 1.17.4.1
   thioredoxin + UDP <-> thioredoxin disulfide + H2O + dUDP  (intracellular)
   Genes: nrdE [PEPE_1488] or nrdF [PEPE_1489] or MetaCyc_GI4Y_1487_MONOMER or MetaCyc_GI4Y_1488_MONOMER or MetaCyc_GI4Y_1489_MONOMER

35. ATP:dUDP phosphotransferase, EC 2.7.4.6
   H(+) + ATP + dUDP <-> dUTP(3-) + ADP  (intracellular)
   Genes: PEPE_RS05070 [PEPE_1051] or ndk [PEPE_1644]

36. NADPH:oxidized-thioredoxin oxidoreductase, EC 1.6.4.5, 1.8.1.9
   H(+) + thioredoxin disulfide + NADPH <-> thioredoxin + NADP(+)  (intracellular)
   Genes: PEPE_RS01810 [PEPE_0366] or trxB [PEPE_0445] or MetaCyc_GI4Y_366_MONOMER or MetaCyc_GI4Y_445_MONOMER

37. 2'-Deoxyuridine 5'-triphosphate:oxydized-thioredoxin 2'-oxidoreductase, EC 1.17.4.2
   thioredoxin + CTP(3-) <-> thioredoxin disulfide + H2O + dCTP(3-)  (intracellular)
   Genes: nrdD [PEPE_0484]

38. ATP:dCDP phosphotransferase, EC 2.7.4.6
   H(+) + ATP + dCDP <-> dCTP(3-) + ADP  (intracellular)
   Genes: PEPE_RS05070 [PEPE_1051] or ndk [PEPE_1644] or MetaCyc_GI4Y_1051_MONOMER or MetaCyc_GI4Y_1644_MONOMER

39. 2'-Deoxycytidine diphosphate:oxidized-thioredoxin 2'-oxidoreductase, EC 1.17.4.1
   thioredoxin + CDP <-> thioredoxin disulfide + H2O + dCDP  (intracellular)
   Genes: nrdE [PEPE_1488] or nrdF [PEPE_1489]

40. ATP:dCMP phosphotransferase, EC 2.7.4.14, 2.7.4.25, 2.7.4.-
   dCDP + ADP <-> dCMP(2-) + ATP  (intracellular)
   Genes: cmk [PEPE_1080] or MetaCyc_GI4Y_1080_MONOMER

41. dCDP nucleotidohydrolase, EC 3.6.1.12, 3.6.1.15, 3.6.1.19, 3.6.1.6, 3.6.1.9
   H2O + dCDP <-> H(+) + dCMP(2-) + phosphate  (intracellular)
   Genes: cmk [PEPE_1080]

42. ATP:UDP phosphotransferase, EC 2.7.4.6
   H(+) + UDP + ATP <-> UTP (3-) + ADP  (intracellular)
   Genes: PEPE_RS05070 [PEPE_1051] or ndk [PEPE_1644] or MetaCyc_GI4Y_1051_MONOMER or MetaCyc_GI4Y_1644_MONOMER

43. UTP:L-glutamine amido-ligase (ADP-forming), EC 6.3.4.2
   2 H(+) + CTP(3-) + ADP + L-glutamate + phosphate <-> UTP (3-) + H2O + ATP + L-glutamine zwitterion  (intracellular)
   Genes: pyrG [PEPE_1571] or MetaCyc_GI4Y_1571_MONOMER

44. hydrogen-carbonate:L-glutamine amido-ligase (ADP-forming, carbamate-phosphorylating), EC 6.3.5.5
   H2O + 2 ATP + L-glutamine zwitterion + bicarbonate <-> 2 H(+) + carbamoyl phosphate(2-) + 2 ADP + L-glutamate + phosphate  (intracellular)
   Genes: PEPE_RS01555 [PEPE_0315] or carB [PEPE_0316] or PEPE_RS04560 [PEPE_0943] or PEPE_RS04565 [PEPE_0944] or MetaCyc_GI4Y_315_MONOMER or MetaCyc_GI4Y_316_MONOMER or MetaCyc_GI4Y_944_MONOMER or MetaCyc_GI4Y_943_MONOMER

45. carbamoyl-phosphate:L-aspartate carbamoyltransferase, EC 2.1.3.2
   H(+) + N-carbamoyl-L-aspartate(2-) + phosphate <-> carbamoyl phosphate(2-) + L-aspartate(1-)  (intracellular)
   Genes: PEPE_RS01545 [PEPE_0313] or MetaCyc_GI4Y_313_MONOMER

46. Uridine triphosphate pyrophosphohydrolase, EC 3.1.3.31, 3.1.4.1, 3.6.1.19, 3.6.1.23, 3.6.1.8, 3.6.1.9
   H(+) + diphosphate(3-) + UMP(2-) <-> UTP (3-) + H2O  (intracellular)
   Genes: PEPE_RS06080 [PEPE_1256]

47. dATP:uridine 5'-phosphotransferase, EC 2.7.1.48
   H(+) + dADP + UMP(2-) <-> dATP + uridine  (intracellular)
   Genes: udk [PEPE_0724]

48. dGTP:uridine 5'-phosphotransferase, EC 2.7.1.48
   2 H(+) + dGDP + UMP(2-) <-> uridine + dGTP(3-)  (intracellular)
   Genes: udk [PEPE_0724]

49. dTTP:uridine 5'-phosphotransferase, EC 2.7.1.48
   2 H(+) + dTDP + UMP(2-) <-> uridine + dTTP(3-)  (intracellular)
   Genes: udk [PEPE_0724]

50. deoxythymidine triphosphate:DNA deoxynucleotidyltransferase (DNA-directed), EC 2.7.7.7
   diphosphate(3-) + DNA <-> dTTP(3-) + DNA  (intracellular)
   Genes: dnaN [PEPE_0002] or PEPE_RS02330 [PEPE_0472] or polA [PEPE_0688] or PEPE_RS04295 [PEPE_0885] or dnaE [PEPE_1094] or holA [PEPE_1148] or holB [PEPE_1479] or dnaX [PEPE_1484]

51. ATP:dTDP phosphotransferase, EC 2.7.4.6
   H(+) + dTDP + ATP <-> dTTP(3-) + ADP  (intracellular)
   Genes: PEPE_RS05070 [PEPE_1051] or ndk [PEPE_1644] or MetaCyc_GI4Y_1051_MONOMER or MetaCyc_GI4Y_1644_MONOMER

52. Uridine:phosphate alpha-D-ribosyltransferase, EC 2.4.2.2, 2.4.2.3
   uridine + phosphate <-> uracil + alpha-D-ribose 1-phosphate(2-)  (intracellular)

53. uracil hydro-lyase (adding D-ribose 5-phosphate;pseudouridine-5'-phosphate-forming), EC 3.2.-.-, 4.2.1.70
   H2O + pseudouridine 5'-phosphate(2-) <-> uracil + D-ribose 5-phosphate  (intracellular)
   Genes: MetaCyc_GI4Y_1387_MONOMER

54. Deoxycytidine aminohydrolase, EC 3.5.4.14, 3.5.4.5
   H(+) + H2O + 2'-deoxycytidine <-> NH4(+) + 2'-deoxyuridine  (intracellular)

55. 5,10-Methylenetetrahydrofolate:dUMP C-methyltransferase, EC 2.1.1.45
   (6R)-5,10-methylenetetrahydrofolate + dUMP <-> dTMP + dihydrofolate(2-)  (intracellular)
   Genes: PEPE_RS05160 [PEPE_1070] or MetaCyc_GI4Y_1070_MONOMER

56. ATP:dTMP phosphotransferase, EC 2.7.4.12, 2.7.4.9
   dTDP + ADP <-> dTMP + ATP  (intracellular)
   Genes: tmk [PEPE_1481] or MetaCyc_GI4Y_1481_MONOMER

57. ATP:thymidine 5'-phosphotransferase, EC 2.7.1.21
   H(+) + dTMP + ADP <-> ATP + thymidine  (intracellular)
   Genes: PEPE_RS06455 [PEPE_1331] or MetaCyc_GI4Y_1331_MONOMER

58. Orotidine-5'-phosphate:diphosphate phospho-alpha-D-ribosyl-transferase, EC 2.4.2.10
   orotate + 5-phosphoribosyl diphosphate <-> diphosphate(3-) + orotidine 5'-phosphate(3-)  (intracellular)

59. orotidine-5'-phosphate carboxy-lyase (UMP-forming), EC 4.1.1.23
   H(+) + orotidine 5'-phosphate(3-) <-> CO(2) + UMP(2-)  (intracellular)
   Genes: pyrF [PEPE_1675] or MetaCyc_GI4Y_1675_MONOMER

60. (S)-dihydroorotate:fumarate oxidoreductase, EC 1.3.98.1
   orotate + succinate(2-) <-> (S)-dihydroorotate + fumarate(2-)  (intracellular)
   Genes: PEPE_RS01565 [PEPE_0317]

61. (S)-dihydroorotate amidohydrolase, EC 3.5.2.3
   H2O + (S)-dihydroorotate <-> H(+) + N-carbamoyl-L-aspartate(2-)  (intracellular)
   Genes: pyrC [PEPE_0314] or MetaCyc_GI4Y_241_MONOMER or MetaCyc_GI4Y_314_MONOMER

62. (S)-dihydroorotate:quinone oxidoreductase, EC 1.3.5.2
   orotate + a quinol <-> a quinone + (S)-dihydroorotate  (intracellular)
   Genes: PEPE_RS01565 [PEPE_0317]

63. (S)-dihydroorotate:NAD+ oxidoreductase, EC 1.3.1.14, 1.3.3.2, 1.3.99.11
   H(+) + NADH(2-) + orotate <-> (S)-dihydroorotate + NAD(+)  (intracellular)
   Genes: PEPE_RS01565 [PEPE_0317] or MetaCyc_GI4Y_317_MONOMER

64. ATP:pseudouridine 5'-phosphotransferase, EC 2.7.1.83
   H(+) + pseudouridine 5'-phosphate(2-) + ADP <-> ATP + pseudouridine  (intracellular)

65. ATP:CDP phosphotransferase, EC 2.7.4.3, 2.7.4.6
   H(+) + CDP + ATP <-> CTP(3-) + ADP  (intracellular)
   Genes: PEPE_RS05070 [PEPE_1051] or ndk [PEPE_1644] or MetaCyc_GI4Y_1051_MONOMER or MetaCyc_GI4Y_1644_MONOMER

66. CTP phosphohydrolase, EC 3.1.3.2, 3.1.3.8, 3.1.4.16, 3.1.4.37, 3.6.1.15, 3.6.1.28, 3.6.1.3, 3.6.1.5, 3.6.1.6, 3.6.1.9, 3.6.3.44, 3.6.4.1, 3.6.4.12, 3.6.4.13, 3.6.4.2, 3.6.4.8, 3.6.4.9
   H2O + CTP(3-) <-> H(+) + CDP + phosphate  (intracellular)

67. ATP:CMP phosphotransferase, EC 2.7.4.14, 2.7.4.25, 2.7.4.3
   CDP + ADP <-> ATP + CMP  (intracellular)
   Genes: cmk [PEPE_1080] or MetaCyc_GI4Y_1080_MONOMER